One subsystem of AGORA2 Streptococcus mitis bv 2 str F0392, a genome-scale metabolic model of Streptococcus mitis bv 2 str F0392, version 2.01: 9 reactions and 7 genes.

1. acetyl-CoA C-acyltransferase (butanoyl-CoA) (r), EC 2.3.1.16
   Acetyl-CoA + Butanoyl-CoA <-> 3-Oxohexanoyl-CoA + CoA  (cytosol)
   Genes: HMPREF9178_RS08745 or (HMPREF9178_RS08745 or WP_000656058.1)

2. acetyl-CoA C-acyltransferase (hexanoyl-CoA) (r), EC 2.3.1.16
   Acetyl-CoA + Hexanoyl-CoA (n-C6:0CoA) <-> 3-Oxooctanoyl-CoA + CoA  (cytosol)
   Genes: HMPREF9178_RS08745

3. acetyl-CoA C-acyltransferase (octanoyl-CoA) (r), EC 2.3.1.16
   Acetyl-CoA + Octanoyl-CoA (n-C8:0CoA) <-> 3-Oxodecanoyl-CoA + CoA  (cytosol)
   Genes: HMPREF9178_RS08745

4. acetyl-CoA C-acyltransferase (decanoyl-CoA) (r), EC 2.3.1.16
   Acetyl-CoA + Decanoyl-CoA (n-C10:0CoA) <-> 3-Oxododecanoyl-CoA + CoA  (cytosol)
   Genes: HMPREF9178_RS08745

5. acetyl-CoA C-acyltransferase (dodecanoyl-CoA) (r), EC 2.3.1.16
   Acetyl-CoA + Dodecanoyl-CoA (n-C12:0CoA) <-> 3-Oxotetradecanoyl-CoA + CoA  (cytosol)
   Genes: HMPREF9178_RS08745

6. acetyl-CoA C-acyltransferase (tetradecanoyl-CoA) (r), EC 2.3.1.16
   Acetyl-CoA + Tetradecanoyl-CoA (n-C14:0CoA) <-> 3-oxopalmitoyl-CoA(4-) + CoA  (cytosol)
   Genes: HMPREF9178_RS08745

7. O-Acylcarnitine acylhydrolase
   H2O + O-Acylcarnitine <-> R total + L-Carnitine + H+  (cytosol)
   Genes: HMPREF9178_RS03015

8. Acetyl Coenzyme A Acp Transacylase, EC 2.3.1.38
   acyl carrier protein + Acetyl-CoA <-> Acetyl-ACP + CoA  (cytosol)
   Genes: HMPREF9178_RS06730 and HMPREF9178_RS06705

9. Palmitoyl-CoA:retinol O-acyltransferase
   O2 + Palmitoyl-CoA (n-C16:0CoA) + All-trans-Retinol -> Retinyl Palmitate + CoA + H2O  (cytosol)
   Genes: WP_000451594.1 or HMPREF9178_RS03990

Genes: HMPREF9178_RS08745, WP_000656058.1, HMPREF9178_RS03015, HMPREF9178_RS06730, HMPREF9178_RS06705, WP_000451594.1, HMPREF9178_RS03990

Subsystem: Fatty acid oxidation